Exchange/demand reaction in Haemophilus influenzae PittHH
Subsystem of AGORA2 Haemophilus influenzae PittHH, a genome-scale metabolic model of Haemophilus influenzae PittHH, version 2.01. It holds 156 reactions and 96 genes.
Reactions are grouped by the subsystem they have in other AGORA2 strains.

1. Demand for ATP, Cytosolic
   ATP + Water -> ADP + proton + hydrogenphosphate  (cytoplasm)

2. DNA replication
   -> DNA replication  (cytoplasm)
   Genes: unknown genes and CGSHIHH_RS01585 and CGSHIHH_RS06955 and CGSHIHH_RS03760 and CGSHIHH_RS06270 and CGSHIHH_RS07610 and CGSHIHH_RS05675 and unknown genes and CGSHIHH_RS01850 and CGSHIHH_RS06960 and CGSHIHH_RS00120 and CGSHIHH_RS05680 and unknown genes and CGSHIHH_RS05030 and CGSHIHH_RS04070 and unknown gene and CGSHIHH_RS01025 and CGSHIHH_RS04600 and CGSHIHH_RS08540 and CGSHIHH_RS03920

3. Protein biosynthesis
   -> Protein biosynthesis  (cytoplasm)
   Genes: CGSHIHH_RS00620 and CGSHIHH_RS06005 and CGSHIHH_RS06275 and CGSHIHH_RS08610 and CGSHIHH_RS02720 and CGSHIHH_RS00480 and CGSHIHH_RS02690 and CGSHIHH_RS06350 and CGSHIHH_RS00660 and CGSHIHH_RS04895 and CGSHIHH_RS06540 and CGSHIHH_RS02805 and CGSHIHH_RS02795 and CGSHIHH_RS05700 and CGSHIHH_RS05475 and CGSHIHH_RS02675 and CGSHIHH_RS02770 and CGSHIHH_RS02730 and CGSHIHH_RS02740 and CGSHIHH_RS07330 and CGSHIHH_RS05990 and CGSHIHH_RS02800 and CGSHIHH_RS02710 and CGSHIHH_RS02700 and unknown gene and CGSHIHH_RS02815 and CGSHIHH_RS04120 and CGSHIHH_RS01450 and CGSHIHH_RS02745 and CGSHIHH_RS04280 and CGSHIHH_RS05545 and unknown genes and CGSHIHH_RS00265 and CGSHIHH_RS02790 and CGSHIHH_RS04010 and CGSHIHH_RS06210 and CGSHIHH_RS08895 and CGSHIHH_RS05530 and CGSHIHH_RS02810 and CGSHIHH_RS02715 and CGSHIHH_RS04030 and CGSHIHH_RS02755 and unknown gene and CGSHIHH_RS05470 and CGSHIHH_RS00485 and CGSHIHH_RS02725 and CGSHIHH_RS08710 and CGSHIHH_RS06205 and CGSHIHH_RS02775 and unknown gene and CGSHIHH_RS08615 and CGSHIHH_RS06195 and CGSHIHH_RS02735 and CGSHIHH_RS02695 and unknown gene and CGSHIHH_RS02750 and CGSHIHH_RS08900 and unknown gene and CGSHIHH_RS03720 and CGSHIHH_RS00810 and unknown gene and CGSHIHH_RS08880 and CGSHIHH_RS04285 and CGSHIHH_RS02280 and CGSHIHH_RS02765 and CGSHIHH_RS02780 and (CGSHIHH_RS02915 or CGSHIHH_RS04385) and (CGSHIHH_RS04480 or CGSHIHH_RS08870) and CGSHIHH_RS05780 and CGSHIHH_RS08120 and CGSHIHH_RS03015 and unknown gene and CGSHIHH_RS00130 and CGSHIHH_RS02685 and CGSHIHH_RS02620 and CGSHIHH_RS00665

4. RNA transcription
   -> RNA transcription  (cytoplasm)
   Genes: CGSHIHH_RS07990 and unknown gene and CGSHIHH_RS06930 and unknown gene and CGSHIHH_RS05705 and CGSHIHH_RS05995 and CGSHIHH_RS02680 and CGSHIHH_RS06520 and CGSHIHH_RS06265 and CGSHIHH_RS06360 and unknown gene and CGSHIHH_RS06355 and CGSHIHH_RS03365

Boundary reactions, cytoplasm, leaves the system: 4-Hydroxy-benzyl alcohol; 5-deoxyribose; 5-Methylthio-D-ribose; S-Adenosyl-4-methylthio-2-oxobutanoate; glycolaldehyde; Sodium; Biotin; 5-Deoxyadenosine.

Boundary reactions, cytoplasm, both ways: 4,5-dihydroxy-2,3-pentanedione; Produced biomass; Peptidoglycan polymer (n-1 subunits); Sulfur.

Boundary reactions, extracellular, both ways: 1,5-Diaminopentane; meso-2,6-Diaminoheptanedioate; 2-Demethylmenaquinone 8; L-dopa; 4-Aminobenzoate; 5-Fluorouracil; 7-Aminoclonazepam; Acetate; Acetoacetate; N-acetyl-D-glucosamine; N-acetylneuraminate; Adenine; L-alanine; L-alanyl-L-aspartate; L-alanyl-L-glutamine; L-alanyl-L-glutamate; L-alanylglycine; L-alanyl-L-histidine; L-alanyl-L-leucine; L-alanyl-L-threonine; 7-Amino Nitrozepam; Arbutin; L-arginine; L-asparagine; L-aspartate; Butyrate; calcium(2+); L-cysteinylglycine; Chloramphenicol; Choline; Chloride; Carbon dioxide; Co2+; Cu2+; L-cysteine; Clonazepam; Gemcitabine; 2,2-Difluorodeoxyuridine; Dimethyl sulfide; Dimethyl sulfoxide; Dopamine; 2-deoxy-D-ribose; 5-Fluorocytosine; Fe2+; Fe3+; Folate; Formate; D-Fructose; Fumarate; D-Galactose; galactitol; D-Glucosamine; glycolaldehyde; D-glucose; L-glutamine; L-glutamate; Glycine; Glycyl-L-asparagine; Glycyl-L-aspartate; Glycerol; Glycerol 3-phosphate; Gly-Cys; Glycyl-L-glutamine; Glycyl-L-glutamate; Glycylleucine; Glycyl-L-methionine; Glycylphenylalanine; Glycylproline; Glycyl-L-tyrosine; proton; Water; Hydrogen sulfide; Hexadecanoate (n-C16:0); L-histidine; L-isoleucine; Indole; Inosine; potassium; D-lactate; L-lactate; L-leucine; L-lysine; L-malate; Maltose; D-Mannose; methanol; D-Methionine; L-methionine; L-methionyl-L-alanine; L-methionine-R-sulfoxide; L-Methionine Sulfoxide; magnesium; Mn2+; D-Mannitol; Menaquinone 8; Sodium; Nicotinate; Nicotinamide; Nitrosochloramphenicol; Ammonium; NMN; Nitrite; Nitrate; Nitrazepam, Benzalin, Neozepam; O2; octadecanoate (n-C18:0); Ornithine; L-phenylalanine; Protoheme; hydrogenphosphate; Pimelate; (R)-Pantothenate; Diphosphate; Phenylpropanoate; L-proline; Putrescine; Pyruvate; D-ribose; Riboflavin; Salicin; D-glucitol; selenate; selenite; L-serine; sulfate; Spermidine; Succinate; Sucrose; Thiamin; trimethylamine; Trimethylamine N-oxide; Trehalose; L-tryptophan; tetradecanoate (n-C14:0); L-tyrosine; uracil; Urea; L-valine; aldehydo-D-xylose; Zinc.

Genes: CGSHIHH_RS01585, CGSHIHH_RS06955, CGSHIHH_RS03760, CGSHIHH_RS06270, CGSHIHH_RS07610, CGSHIHH_RS05675, CGSHIHH_RS01850, CGSHIHH_RS06960, CGSHIHH_RS00120, CGSHIHH_RS05680, CGSHIHH_RS05030, CGSHIHH_RS04070, CGSHIHH_RS01025, CGSHIHH_RS04600, CGSHIHH_RS08540, CGSHIHH_RS03920, CGSHIHH_RS00620, CGSHIHH_RS06005, CGSHIHH_RS06275, CGSHIHH_RS08610, CGSHIHH_RS02720, CGSHIHH_RS00480, CGSHIHH_RS02690, CGSHIHH_RS06350, CGSHIHH_RS00660, CGSHIHH_RS04895, CGSHIHH_RS06540, CGSHIHH_RS02805, CGSHIHH_RS02795, CGSHIHH_RS05700, CGSHIHH_RS05475, CGSHIHH_RS02675, CGSHIHH_RS02770, CGSHIHH_RS02730, CGSHIHH_RS02740, CGSHIHH_RS07330, CGSHIHH_RS05990, CGSHIHH_RS02800, CGSHIHH_RS02710, CGSHIHH_RS02700, CGSHIHH_RS02815, CGSHIHH_RS04120, CGSHIHH_RS01450, CGSHIHH_RS02745, CGSHIHH_RS04280, CGSHIHH_RS05545, CGSHIHH_RS00265, CGSHIHH_RS02790, CGSHIHH_RS04010, CGSHIHH_RS06210, CGSHIHH_RS08895, CGSHIHH_RS05530, CGSHIHH_RS02810, CGSHIHH_RS02715, CGSHIHH_RS04030, CGSHIHH_RS02755, CGSHIHH_RS05470, CGSHIHH_RS00485, CGSHIHH_RS02725, CGSHIHH_RS08710, CGSHIHH_RS06205, CGSHIHH_RS02775, CGSHIHH_RS08615, CGSHIHH_RS06195, CGSHIHH_RS02735, CGSHIHH_RS02695, CGSHIHH_RS02750, CGSHIHH_RS08900, CGSHIHH_RS03720, CGSHIHH_RS00810, CGSHIHH_RS08880, CGSHIHH_RS04285, CGSHIHH_RS02280, CGSHIHH_RS02765, CGSHIHH_RS02780, CGSHIHH_RS02915, CGSHIHH_RS04385, CGSHIHH_RS04480, CGSHIHH_RS08870, CGSHIHH_RS05780, CGSHIHH_RS08120, CGSHIHH_RS03015, CGSHIHH_RS00130, CGSHIHH_RS02685, CGSHIHH_RS02620, CGSHIHH_RS00665, CGSHIHH_RS07990, CGSHIHH_RS06930, CGSHIHH_RS05705, CGSHIHH_RS05995, CGSHIHH_RS02680, CGSHIHH_RS06520, CGSHIHH_RS06265, CGSHIHH_RS06360, CGSHIHH_RS06355, CGSHIHH_RS03365